AGORA2 Clostridium botulinum A str ATCC 19397: Lysine metabolism
Organism: Clostridium botulinum A str ATCC 19397
10 reactions and 10 genes.

1. 4-hydroxy-tetrahydrodipicolinate synthase (4HTHDS)
   L-Aspartate 4-semialdehyde + Pyruvate <-> 4-hydroxy-tetrahydrodipicolinate + H2O + H+  (cytosol)
   Genes: 441770.6.3087.peg

2. 4-hydroxy-tetrahydrodipicolinate reductase (4HTHDR)
   4-hydroxy-tetrahydrodipicolinate + H+ + NADH <-> H2O + NAD+ + 2,3,4,5-Tetrahydrodipicolinate  (cytosol)
   Genes: 441770.6.3088.peg or 441770.6.770.peg

3. L,L-diaminopimelate aminotransferase (irreversible) (26DAPLLATi)
   L-glutamate + H2O + H+ + 2,3,4,5-Tetrahydrodipicolinate -> LL-2,6-Diaminoheptanedioate + 2-Oxoglutarate  (cytosol)
   Genes: 441770.6.3090.peg

4. diaminopimelate epimerase (DAPE), EC 5.1.1.7
   LL-2,6-Diaminoheptanedioate <-> meso-2,6-Diaminoheptanedioate  (cytosol)
   Genes: g.1488.peg.211
   MetaNetX MNXR1432

5. diaminopimelate decarboxylase (DAPDC), EC 4.1.1.20
   meso-2,6-Diaminoheptanedioate + H+ -> CO2 + L-lysine  (cytosol)
   Genes: 441770.6.247_21.peg
   MetaNetX MNXR1430

6. lysine decarboxylase (LYSDC), EC 4.1.1.18
   H+ + L-lysine -> 1,5-Diaminopentane + CO2  (cytosol)
   Genes: g.1488.peg.2334
   MetaNetX MNXR3346

7. Acetyl-L,L-diaminopimelate aminotransferase (ACEDIPIT), EC 2.6.1.-
   2-Oxoglutarate + N6-Acetyl-LL-2,6-diaminoheptanedioate <-> N Acetyl L 2 amino 6 oxopimelate + L-glutamate  (cytosol)
   Genes: 441770.6.1383.peg
   MetaNetX MNXR36038

8. 5-aminopentanoate:2-oxoglutarate aminotransferase (APTNAT), EC 2.6.1.48
   5-Aminopentanoate + 2-Oxoglutarate <-> L-glutamate + 5-Oxopentanoate  (cytosol)
   MetaNetX MNXR30727

9. Lysine biosynthesis AAA pathway 2/AcetylCoA to Lysine (ACCOALYS2)
   N2-Acetyl-L-aminoadipyl-delta-phosphate + NADPH -> N2-Acetyl-L-aminoadipate semialdehyde + NADP+ + phosphate  (cytosol)
   Genes: g.1488.peg.2534
   MetaNetX MNXR22677

10. N-acetyl-L,L-diaminopimelate deacetylase irreversible (DAPDAi)
   H2O + N6-Acetyl-LL-2,6-diaminoheptanedioate -> LL-2,6-Diaminoheptanedioate + Acetate  (cytosol)
   Genes: 441770.6.1777_17.peg

Genes: 441770.6.3090.peg, 441770.6.3088.peg, 441770.6.770.peg, 441770.6.3087.peg, g.1488.peg.2534, 441770.6.1383.peg, 441770.6.1777_17.peg, 441770.6.247_21.peg, g.1488.peg.211, g.1488.peg.2334